2585117.3 (emmamglass/ProbioticsAndWomensHealth): Pentose and glucuronate interconversions
Organism: Alistipes onderdonkii subsp. vulgaris
8 reactions and 8 genes.
The model file names no subsystems; reactions are grouped by the subsystem or pathway that their identifiers have in BiGG, VMH, KEGG or MetaCyc, so a group may be only a fragment of its pathway.
Identifiers like cell:CBR65_15900 are KEGG genes, often of other species, which seem to stand in for this genome's matching genes.

1. beta-D-glucuronoside glucuronosohydrolase, EC 3.2.1.31
   Glucuronide + H2O <=> Alcohol + beta-D-Glucuronic acid  (cytosol)
   Genes: cell:CBR65_15900 or mfla:GO485_13325

2. Atp:L-Xylulose 1-Phosphotransferase, EC 2.7.1.5
   L-Lyxulose + ATP <=> L-Xylulose 1-phosphate + ADP + H+  (cytosol)
   Genes: aok:A3BBH6_11580

3. L-Xylulose 1-Phosphate Glycolaldehyde-Lyase (Glycerone-Phosphate-Forming), EC 4.1.2.19
   L-Xylulose 1-phosphate <=> Glycerone-phosphate + Glycolaldehyde  (cytosol)
   Genes: aok:A3BBH6_11540

4. 2,5-dioxopentanoate:NADP+ 5-oxidoreductase, EC 1.2.1.26, 1.2.1.3
   2,5-Dioxopentanoate + H2O + NADP <=> NADPH + 2-Oxoglutarate + 2 H+  (cytosol)
   Genes: sld:T261_0279

5. L-Arabinose aldose-ketose-isomerase, EC 5.3.1.4
   alpha-L-Arabinose <=> L-Ribulose  (cytosol)
   Genes: aok:A3BBH6_22000

6. ATP:L-ribulose 5-phosphotransferase, EC 2.7.1.16
   ATP + L-Ribulose <=> L-ribulose-5-phosphate + ADP + H+  (cytosol)
   Genes: aok:A3BBH6_28840

7. L-ribulose-5-phosphate 4-epimerase, EC 5.1.3.4
   L-ribulose-5-phosphate <=> D-Xylulose5-phosphate  (cytosol)
   Genes: myr:MYRA21_3191

8. ATP:D-ribulose 5-phosphotransferase, EC 2.7.1.16
   alpha-D-Ribulose + ATP <=> ADP + H+ + D-Ribulose5-phosphate  (cytosol)
   Genes: aok:A3BBH6_28840

Genes: cell:CBR65_15900, mfla:GO485_13325, aok:A3BBH6_11580, myr:MYRA21_3191, sld:T261_0279, aok:A3BBH6_22000, aok:A3BBH6_28840, aok:A3BBH6_11540